EMBL GEMs Paenibacillus senegalensis JC66 type strain JC66: Aromatic Acid Breakdown
Organism: Paenibacillus senegalensis JC66 type strain JC66
3 reactions and 2 genes.
The model file names no subsystems; reactions are grouped by the subsystem or pathway that their identifiers have in BiGG, VMH, KEGG or MetaCyc, so a group may be only a fragment of its pathway.

- H+ [periplasm] + 3 Hydroxyphenylacetic acid [periplasm] => H+ [cytosol] + 3 Hydroxyphenylacetic acid [cytosol]. HPA permease, encoded by WP_010277928.1.
- H+ + NADH + O2 + 3 Hydroxyphenylacetic acid => H2O + NAD+ + 3-4-Dihydroxyphenylacetate in the cytosol. HPA monooxygenase (EC 1.14.14.9), no gene assigned.
- Phenylacetic acid [extracellular space] <=> Phenylacetic acid [periplasm]. Phenylacetic acid transport via outer membrane porin, encoded by WP_010272043.1.